TCA cycle in an organism or community that the file does not name
Subsystem of SRR9206206.asm1 (Gibbons-Lab/2021_microbiome_course_data), a genome-scale metabolic model of an organism or community that the file does not name. It holds 5 reactions and 9 genes.
The model file names no subsystems; reactions are grouped by the subsystem or pathway that their identifiers have in BiGG, VMH, KEGG or MetaCyc, so a group may be only a fragment of its pathway.

1. FRD5, EC 1.3.99.1
   Fumarate + Menaquinol 6 → Menaquinone 6 + Succinate  (cytosol)
   MetaNetX MNXR99640

2. 2-oxoglutarate synthase (rev) (OOR3r), EC 1.2.7.3
   2-Oxoglutarate + CoA + Oxidized ferredoxin → H+ + CO2 + Reduced ferredoxin + Succinyl-CoA  (cytosol)
   Genes: k141_1635_96 and k141_1635_97
   MetaNetX MNXR102196

3. Pyruvate carboxylase (PC), EC 6.4.1.1
   ATP + Bicarbonate + Pyruvate → ADP + H+ + Oxaloacetate + Phosphate  (cytosol)
   Genes: k141_1156_239 or k141_1807_37 or k141_916_22 or k141_916_23 or (k141_1807_37 and k141_916_22)
   Rhea 20844, 20845; KEGG R00344; MetaNetX MNXR102391

4. Pyruvate dehydrogenase (dihydrolipoamide dehydrogenase) reversible (PDHcr), EC 1.8.1.4
   Dihydrolipoamide + NAD+ → H+ + Lipoamide + NADH  (cytosol)
   Genes: k141_1427_31 or k141_289_36 or k141_954_27
   Rhea 33059, 33060; KEGG R01698; MetaNetX MNXR100066

5. Oxoglutarate dehydrogenase (lipoamide) (AKGDa), EC 1.2.4.2
   2-Oxoglutarate + H+ + Lipoamide ⇌ CO2 + S Succinyldihydrolipoamide  (cytosol)
   MetaNetX MNXR95657